# Terpenoid backbone biosynthesis - Sinorhizobium meliloti AK83
KEGG pathway smk00900
Organism: Sinorhizobium meliloti AK83 (Prokaryotes > Bacteria > Alphaproteobacteria > Sinorhizobium)
Derived from the reference map by orthology, which does not show that the pathway is active here.
Class: Metabolism > Metabolism of terpenoids and polyketides

## C5 isoprenoid biosynthesis, non-mevalonate pathway (module M00096, partly present)
1) D-Glyceraldehyde 3-phosphate + Pyruvate <=> 1-Deoxy-D-xylulose 5-phosphate. Pyruvate + D-Glyceraldehyde 3-phosphate <=> 1-Deoxy-D-xylulose 5-phosphate + CO2 (R05636, EC 2.2.1.7). Catalysed by 1-deoxy-D-xylulose-5-phosphate synthase: Sinme_0587.
2) 1-Deoxy-D-xylulose 5-phosphate => 2-C-Methyl-D-erythritol 4-phosphate. 2-C-Methyl-D-erythritol 4-phosphate + NADP+ <=> 1-Deoxy-D-xylulose 5-phosphate + NADPH + H+ (R05688, EC 1.1.1.267). Catalysed by 1-deoxy-D-xylulose-5-phosphate reductoisomerase: Sinme_3042.
3) 2-C-Methyl-D-erythritol 4-phosphate => 4-(Cytidine 5'-diphospho)-2-C-methyl-D-erythritol. 2-C-Methyl-D-erythritol 4-phosphate + CTP <=> 4-(Cytidine 5'-diphospho)-2-C-methyl-D-erythritol + Diphosphate (R05633, EC 2.7.7.60). Catalysed by 2-C-methyl-D-erythritol 4-phosphate cytidylyltransferase / 2-C-methyl-D-erythritol 2,4-cyclodiphosphate synthase: Sinme_1257.
4) 4-(Cytidine 5'-diphospho)-2-C-methyl-D-erythritol => 2-Phospho-4-(cytidine 5'-diphospho)-2-C-methyl-D-erythritol. 4-(Cytidine 5'-diphospho)-2-C-methyl-D-erythritol + ATP <=> 2-Phospho-4-(cytidine 5'-diphospho)-2-C-methyl-D-erythritol + ADP (R05634, EC 2.7.1.148). Catalysed by 4-diphosphocytidyl-2-C-methyl-D-erythritol kinase: Sinme_0551.
5) 2-Phospho-4-(cytidine 5'-diphospho)-2-C-methyl-D-erythritol => 2-C-Methyl-D-erythritol 2,4-cyclodiphosphate. 2-Phospho-4-(cytidine 5'-diphospho)-2-C-methyl-D-erythritol <=> 2-C-Methyl-D-erythritol 2,4-cyclodiphosphate + CMP (R05637, EC 4.6.1.12). Catalysed by 2-C-methyl-D-erythritol 4-phosphate cytidylyltransferase / 2-C-methyl-D-erythritol 2,4-cyclodiphosphate synthase: Sinme_1257.
6) 2-C-Methyl-D-erythritol 2,4-cyclodiphosphate => 1-Hydroxy-2-methyl-2-butenyl 4-diphosphate. 2-C-Methyl-D-erythritol 2,4-cyclodiphosphate + 2 Reduced ferredoxin <=> 1-Hydroxy-2-methyl-2-butenyl 4-diphosphate + H2O + 2 Oxidized ferredoxin (R08689, EC 1.17.7.1). Catalysed by (E)-4-hydroxy-3-methylbut-2-enyl-diphosphate synthase: Sinme_3267. Alternatively: 1-Hydroxy-2-methyl-2-butenyl 4-diphosphate + H2O + Oxidized flavodoxin <=> 2-C-Methyl-D-erythritol 2,4-cyclodiphosphate + Reduced flavodoxin (R10859, EC 1.17.7.3). Catalysed by (E)-4-hydroxy-3-methylbut-2-enyl-diphosphate synthase: Sinme_3267.
7) 1-Hydroxy-2-methyl-2-butenyl 4-diphosphate => Isopentenyl diphosphate. 1-Hydroxy-2-methyl-2-butenyl 4-diphosphate + 2 Reduced ferredoxin + 2 H+ <=> Isopentenyl diphosphate + 2 Oxidized ferredoxin + H2O (R05884, EC 1.17.7.4). Catalysed by 4-hydroxy-3-methylbut-2-en-1-yl diphosphate reductase: Sinme_0620.
8) Isopentenyl diphosphate <=> Dimethylallyl diphosphate. Reaction R01123. No gene is listed for this step.

## C10-C20 isoprenoid biosynthesis, bacteria (module M00364, partly present)
1) Dimethylallyl diphosphate + Isopentenyl diphosphate => Geranyl diphosphate. Dimethylallyl diphosphate + Isopentenyl diphosphate <=> Diphosphate + Geranyl diphosphate (R01658, EC 2.5.1.1). Catalysed by farnesyl diphosphate synthase: Sinme_3264.
2) Geranyl diphosphate + Isopentenyl diphosphate => trans,trans-Farnesyl diphosphate. Geranyl diphosphate + Isopentenyl diphosphate <=> Diphosphate + trans,trans-Farnesyl diphosphate (R02003, EC 2.5.1.10). Catalysed by farnesyl diphosphate synthase: Sinme_3264.
3) trans,trans-Farnesyl diphosphate + Isopentenyl diphosphate => Geranylgeranyl diphosphate. Reaction R02061. No gene is listed for this step.

## Further reactions
Acetyl-CoA <=> Acetoacetyl-CoA. 2 Acetyl-CoA <=> CoA + Acetoacetyl-CoA (R00238, EC 2.3.1.9). Catalysed by acetyl-CoA C-acetyltransferase: Sinme_0177, Sinme_0593, Sinme_1596, Sinme_3259, Sinme_5985.
trans-Anhydromevalonate 5-phosphate => Isopentenyl phosphate. trans-Anhydromevalonate 5-phosphate <=> Isopentenyl phosphate + CO2 (R12895, EC 4.1.1.126). Catalysed by flavin prenyltransferase: Sinme_4032.
1-Hydroxy-2-methyl-2-butenyl 4-diphosphate => Dimethylallyl diphosphate. Dimethylallyl diphosphate + 2 Oxidized ferredoxin + H2O <=> 1-Hydroxy-2-methyl-2-butenyl 4-diphosphate + 2 Reduced ferredoxin + 2 H+ (R08210, EC 1.17.7.4). Catalysed by 4-hydroxy-3-methylbut-2-en-1-yl diphosphate reductase: Sinme_0620.
trans,trans-Farnesyl diphosphate => di-trans,poly-cis-Undecaprenyl diphosphate. trans,trans-Farnesyl diphosphate + 8 Isopentenyl diphosphate <=> di-trans,poly-cis-Undecaprenyl diphosphate + 8 Diphosphate (R06447, EC 2.5.1.31). Catalysed by undecaprenyl diphosphate synthase: Sinme_1302.
trans,trans-Farnesyl diphosphate => all-trans-Octaprenyl diphosphate. trans,trans-Farnesyl diphosphate + 5 Isopentenyl diphosphate <=> all-trans-Octaprenyl diphosphate + 5 Diphosphate (R09248, EC 2.5.1.90). Catalysed by octaprenyl-diphosphate synthase: Sinme_0553.
